Organism: Achromobacter xylosoxidans A8
Category: Metabolite Pathway / Metabolic
Propagated by homology from SMP0002057

Description:
This pathway demonstrates the biosynthesis of tetrahydromonapterin in E.coli. However, it is still unclear about biological role of tetrahydromonapterin. GTP cyclohydrolase 1 generates formic acid and 7,8-dihydroneopterin 3'-triphosphate with cofactor GTP and water. 7,8-dihydroneopterin 3'-triphosphate is converted to dihydromonapterin-triphosphate by d-erythro-7,8-dihydroneopterin triphosphate epimerase (folX). Later, dihydromonapterin-triphosphate is hydroxylated to dihydromethysticin, and eventually form tetrahydromonapterin via dihydromonapterin reductase (folM) with cofactor NADPH.

Pathway: Tetrahydromonapterin Biosynthesis (SMP0469467)